Organism: Homo sapiens
Category: Metabolic

Summary:
A triglyceride (TG, triacylglycerol, TAG, or triacylglyceride) is an ester derived from glycerol and three fatty acids. Triglycerides are the main constituents of body fat in humans and other animals, as well as vegetable fat. They are also present in the blood to enable the bidirectional transference of adipose fat and blood glucose from the liver, and are a major component of human skin oils. (Wikipedia) De novo biosynthesis of triglycerides is also known as the phosphatidic acid pathway, and it is mainly associated with the liver and adipose tissue. All membrane-localized enzymes are coloured dark green in the image. First, dihydroxyacetone phosphate (or glycerone phosphate) from glycolysis is used by the cytosolic enzyme glycerol-3-phosphate dehydrogenase [NAD(+)] to synthesize sn-glycerol 3-phosphate. Second, the mitochondrial outer membrane enzyme glycerol-3-phosphate acyltransferase esterifies an acyl-group to the sn-1 position of sn-glycerol 3-phosphate to form 1-acyl-sn-glycerol 3-phosphate (lysophosphatidic acid or LPA). The next three steps are localized to the endoplasmic reticulum membrane. The enzyme 1-acyl-sn-glycerol-3-phosphate acyltransferase converts LPA into phosphatidic acid (1,2-diacyl-sn-glycerol 3-phosphate) by esterifying an acyl-group to the sn-2 position of the glycerol backbone. Next, magnesium-dependent phosphatidate phosphatase catalyzes the conversion of phosphatidic acid into diacylglycerol. Last, the enzyme diacylglycerol O-acyltransferase synthesizes triacylglycerol from diacylglycerol and a fatty acyl-CoA.

Proteins:
Glycerol-3-phosphate acyltransferase 1, mitochondrial (GPAM, Q9HCL2); Glycerol-3-phosphate dehydrogenase [NAD(+)], cytoplasmic (GPD1, P21695); 1-acyl-sn-glycerol-3-phosphate acyltransferase alpha (AGPAT1, Q99943); Diacylglycerol O-acyltransferase 1 (DGAT1, O75907); Phosphatidate phosphatase LPIN1 (LPIN1, Q14693)

Metabolites:
Anteisoheptadecanoyl-CoA; Coenzyme A; DG(21:0/a-17:0/0:0); Dihydroxyacetone phosphate; Glycerol 3-phosphate; Heneicosanoyl-CoA; Hydrogen Ion; LPA(21:0/0:0); NAD; NADH; Nonadecanoyl-CoA; PA(21:0/a-17:0); Phosphate; TG(21:0/a-17:0/19:0); Water

Reactions and transport:
1. NADH + Dihydroxyacetone phosphate + Hydrogen Ion => NAD + Glycerol 3-phosphate; catalyst: Glycerol-3-phosphate dehydrogenase [NAD(+)], cytoplasmic (GPD1)
2. Heneicosanoyl-CoA + Glycerol 3-phosphate => Coenzyme A + LPA(21:0/0:0); catalyst: Glycerol-3-phosphate acyltransferase 1, mitochondrial (GPAM)
3. Anteisoheptadecanoyl-CoA + LPA(21:0/0:0) => Coenzyme A + PA(21:0/a-17:0); catalyst: 1-acyl-sn-glycerol-3-phosphate acyltransferase alpha (AGPAT1)
4. Water + PA(21:0/a-17:0) => DG(21:0/a-17:0/0:0) + Phosphate; catalyst: Phosphatidate phosphatase LPIN1 (LPIN1)
5. Nonadecanoyl-CoA + DG(21:0/a-17:0/0:0) => Coenzyme A + TG(21:0/a-17:0/19:0); catalyst: Diacylglycerol O-acyltransferase 1 (DGAT1)

Linked pathways:
Glycolysis via Dihydroxyacetone phosphate

References:
PMID 18238778, PMID 21873652, PMID 16214399, PMID 8944226, PMID 24549054, PMID 7772607, PMID 14702039, PMID 17974005

Pathway: De Novo Triacylglycerol Biosynthesis TG(21:0/a-17:0/19:0) (SMP0035584, PW036486)